One subsystem of Latilactobacillus_curvatus_ELA204029_testmultiplegenomes (TheMEMOLab/SalmonMicrobialGenomeAtlas_SMGA), a genome-scale metabolic model of Latilactobacillus curvatus: 5 reactions and 4 genes.

1. Cytosine Deaminase, EC 3.5.4.1
   cytosine + Water + proton -> Ammonium + uracil  (cytosol)
   Genes: Latilactobacillus_curvatus_ELA204029__testmultiplegenomes.RAST.CDS.672

2. dCMP deaminase irreversible
   dCMP + Water + proton -> dUMP + Ammonium  (cytosol)
   Genes: Latilactobacillus_curvatus_ELA204029__testmultiplegenomes.RAST.CDS.1013

3. DUTP Diphosphatase, EC 3.6.1.-, 3.6.1.23, 3.6.1.9
   dUTP + Water -> dUMP + proton + Diphosphate  (cytosol)
   Genes: Latilactobacillus_curvatus_ELA204029__testmultiplegenomes.RAST.CDS.252

4. 5-Methylcytosine aminohydrolase
   5-Methylcytosine + Water + proton -> Ammonium + Thymine  (cytosol)
   Genes: Latilactobacillus_curvatus_ELA204029__testmultiplegenomes.RAST.CDS.672

5. 5-Nucleotidase (dCMP), EC 3.1.3.5, 3.1.3.89
   dCMP + Water -> Deoxycytidine + hydrogenphosphate  (cytosol)
   Genes: Latilactobacillus_curvatus_ELA204029__testmultiplegenomes.RAST.CDS.362

Subsystem: Pyrimidine catabolism